Arginine and proline metabolism in Collinsella aerofaciens ATCC 25986
Subsystem of AGORA 1.03 Collinsella aerofaciens ATCC 25986, a genome-scale metabolic model of Collinsella aerofaciens ATCC 25986. It holds 14 reactions and 24 genes.

reaction | equation | compartment | EC | gene rule | PMID
acetylornithine transaminase | N(2)-acetyl-L-ornithine + 2-Oxoglutarate ⇌ 2-acetamido-5-oxopentanoate + L-glutamate(1-) | cytosol | 2.6.1.11 | 411903.6.peg.891 | -
glutamate 5-kinase | ATP + L-glutamate(1-) → ADP + L-Glutamate 5-phosphate | cytosol | 2.7.2.11 | 411903.6.peg.1371 | -
Glutamate-5-semialdehyde dehydrogenase, reversible | L-Glutamate 5-phosphate + H+ + NADPH ⇌ L-Glutamate 5-semialdehyde + NADP+ + phosphate | cytosol | - | 411903.6.peg.1374 | -
ornithine transacetylase | N(2)-acetyl-L-ornithine + L-glutamate(1-) ⇌ N-acetyl-L-glutamate(2-) + Ornithine | cytosol | 2.3.1.35 | 411903.6.peg.1165 or 411903.6.peg.1344 or 411903.6.peg.889 | -
acetylglutamate kinase | N-acetyl-L-glutamate(2-) + ATP → N-acetyl-L-gamma-glutamyl phosphate(3-) + ADP | cytosol | 2.7.2.8 | 411903.6.peg.890 | -
Agmantine deiminase | agmatinium(2+) + H2O → N-Carbamoylputrescine + Ammonium | cytosol | - | 411903.6.peg.561 or 411903.6.peg.805 | -
Arginine deiminase | L-argininium(1+) + H2O → L-citrulline + Ammonium | cytosol | - | 411903.6.peg.313 and 411903.6.peg.315 | -
Carbamate kinase | ATP + CO2 + Ammonium ⇌ ADP + Carbamoyl phosphate + 2 H+ | cytosol | 2.7.2.2 | 411903.6.peg.1085 | -
N-acetylornithine carbamoyltransferase | N(2)-acetyl-L-ornithine + Carbamoyl phosphate → N-Acetyl-L-citrulline + phosphate | cytosol | - | 411903.6.peg.1166 or 411903.6.peg.312 or 411903.6.peg.560 | -
L-Erythro-4-Hydroxyglutamate:2-Oxoglutarate Aminotransferase | 2-Oxoglutarate + erythro-4-hydroxy-L-glutamate(1-) → 4-hydroxy-2-oxoglutarate(2-) + L-glutamate(1-) | cytosol | 2.6.1.23 | 411903.6.peg.1383 or 411903.6.peg.1476 or 411903.6.peg.314 or 411903.6.peg.367 or 411903.6.peg.500 or 411903.6.peg.945 | -
2-dehydro-3-deoxy-phosphogluconate aldolase | 4-hydroxy-2-oxoglutarate(2-) ⇌ glyoxylate + pyruvate | cytosol | 4.1.3.16, 4.1.3.42 | 411903.6.peg.702 | -
methylthioadenosine nucleosidase | 5-Methylthioadenosine + H2O → 5-Methylthio-D-ribose + Adenine | cytosol | 3.2.2.16, 3.2.2.9 | 411903.6.peg.822 | -
L-ProlineNADP+ 5-oxidoreductase | NADP+ + L-proline ⇌ 1-Pyrroline-5-carboxylate + 2 H+ + NADPH | cytosol | - | 411903.6.peg.1004 | -
L-ProlineNAD+ 5-Oxidoreductase | NAD+ + L-proline → 1-Pyrroline-5-carboxylate + 2 H+ + NADH | cytosol | 1.5.1.2, 1.5.99.8 | 411903.6.peg.1004 | -